Gut microbiome atlas model msp_0145: Glycerolipid metabolism
Organism: Parasutterella excrementihominis (metagenomic species pangenome msp_0145)
8 reactions.
The model file names no subsystems; reactions are grouped by the subsystem or pathway that their identifiers have in BiGG, VMH, KEGG or MetaCyc, so a group may be only a fragment of its pathway.

1. Glycerol:NAD+ oxidoreductase (rxn00763), EC 1.1.1.1, 1.1.1.2, 1.1.1.21, 1.1.1.72
   NADH + H+ + D-Glyceraldehyde → NAD + Glycerol  (cytosol)

2. ATP:glycerol 3-phosphotransferase (rxn00615), EC 2.7.1.30
   ATP + Glycerol → ADP + Glycerol-3-phosphate  (cytosol)

3. Glycerol:NADP+ oxidoreductase (rxn00765), EC 1.1.1.1, 1.1.1.2, 1.1.1.21, 1.1.1.72
   NADPH + H+ + D-Glyceraldehyde → NADP + Glycerol  (cytosol)

4. D-Glyceraldehyde:NAD+ oxidoreductase (rxn01286), EC 1.2.1.3
   H2O + NAD + D-Glyceraldehyde → NADH + 2 H+ + Glycerate  (cytosol)

5. ATP:1,2-diacylglycerol 3-phosphotransferase (rxn06139), EC 2.7.1.107
   ATP + 1,2-Diacyl-sn-glycerol → ADP + 1,2-diacyl-sn-glycerol 3-phosphate  (cytosol)

6. 1-acylglycerol-3-phosphate O-acyltransferase (rxn06140), EC 2.3.1.51
   1-Acyl-sn-glycerol 3-phosphate + Acyl-CoA → CoA + 1,2-diacyl-sn-glycerol 3-phosphate  (cytosol)

7. 1,2-Diacyl-sn-glycerol acylhydrolase (rxn06217), EC 3.1.1.3, 3.1.1.79
   H2O + 1,2-Diacyl-sn-glycerol → Carboxylic acid + H+ + Glyceride  (cytosol)

8. Digalactosyl-diacylglycerol galactohydrolase (rxn11609), EC 3.2.1.22
   H2O + DGDG → Galactose + MGDG  (cytosol)